Propanoate metabolism in Staphylococcus warneri SG1
Subsystem of KBase model GCF_000332735.1, a genome-scale metabolic model of Staphylococcus warneri SG1. It holds 6 reactions and 4 genes.
The model file names no subsystems; reactions are grouped by the subsystem or pathway that their identifiers have in BiGG, VMH, KEGG or MetaCyc, so a group may be only a fragment of its pathway.

- CoA + 2-Oxobutyrate ⇌ Formate + Propionyl-CoA in the cytosol. propanoyl-CoA:formate C-propanoyltransferase (EC 2.3.1.-, 2.3.1.54), encoded by A284_RS13180.
- Phosphate + Propionyl-CoA ⇌ CoA + Propionyl phosphate in the cytosol. propanoyl-CoA:phosphate propanoyltransferase (EC 2.3.1.-, 2.3.1.222, 2.3.1.8), encoded by A284_RS22895.
- ATP + Propionate ⇌ ADP + Propionyl phosphate in the cytosol. ATP:propanoate phosphotransferase (EC 2.7.2.1, 2.7.2.15), encoded by A284_RS17800.
- ATP + CoA + Propionate ⇌ ADP + Phosphate + Propionyl-CoA in the cytosol. Propanoate:CoA ligase (ADP-forming) (EC 6.2.1.13), encoded by A284_RS17675.
- PPi + Propionyladenylate → ATP + Propionate in the cytosol. ATP:propanoate adenylyltransferase (EC 6.2.1.1, 6.2.1.17), encoded by A284_RS17675.
- CoA + Propionyladenylate → AMP + H+ + Propionyl-CoA in the cytosol. Propionyladenylate:CoA propionyltransferase (EC 6.2.1.1, 6.2.1.17), encoded by A284_RS17675.